allOutput (diCenzo-GC/Rhizobium_review_article): Vitamin B6 metabolism
Organism: an organism or community that the file does not name
7 reactions and 6 genes.
The model file names no subsystems; reactions are grouped by the subsystem or pathway that their identifiers have in BiGG, VMH, KEGG or MetaCyc, so a group may be only a fragment of its pathway.

1. D-erythrose 4-phosphate dehydrogenase (rxn01331), EC 1.2.1.72
   H2O + NAD + D-Erythrose4-phosphate -> NADH + 2 H+ + 4-Phosphoerythronate  (cytosol)
   Genes: UnknownC
   Note: PROTEIN_ASSOCIATION:UnknownC;KEGG_RID:R01825;PROTEIN_CLASS:1.2.1.72;SUPPORT_LEVEL:;REFERENCES:;This enzyme has not been identified in S. meliloti (Tazoe et al 2000, Tazoe et al 2006)

2. Erythronate-4-phosphate dehydrogenase (rxn02939), EC 1.1.1.290
   NAD + 4-Phosphoerythronate <-> NADH + H+ + 2-Oxo-3-hydroxy-4-phosphobutanoate  (cytosol)
   Genes: smc00985
   Note: PROTEIN_ASSOCIATION:PdxR;KEGG_RID:R04210;PROTEIN_CLASS:1.1.1.290;SUPPORT_LEVEL:Experimental;REFERENCES:Tazoe et al 2006; This study

3. Phosphoserine aminotransferase (rxn03445), EC 2.6.1.52
   2-Oxoglutarate + 4-(Phosphonooxy)-threonine <-> L-Glutamate + 2-Oxo-3-hydroxy-4-phosphobutanoate  (cytosol)
   Genes: smc00640
   Note: PROTEIN_ASSOCIATION:SerC;KEGG_RID:R05085;PROTEIN_CLASS:2.6.1.52;SUPPORT_LEVEL:Predicted;REFERENCES:;The SerC enzyme is involved in both serine and pyridoxal biosynthesis in E. coli; however, our data was inconsistent with this dual function of SerC in S. meliloti (Figure S14).  It therefore remains unclear which gene encodes the enzyme responsible for this reaction.

4. 4-hydroxythreonine-4-phosphate dehydrogenase   catalyzed (rxn03951), EC 1.1.1.262
   NAD + 4-(Phosphonooxy)-threonine <-> NADH + H+ + 2-Amino-3-oxo-4-phosphonooxybutyrate  (cytosol)
   Genes: smc00580
   Note: PROTEIN_ASSOCIATION:PdxA1;KEGG_RID:R05681;PROTEIN_CLASS:1.1.1.262;SUPPORT_LEVEL:Experimental;REFERENCES:This study

5. 4-hydroxythreonine-4-phosphate dehydrogenase   spontaneous (rxn05116)
   H+ + 2-Amino-3-oxo-4-phosphonooxybutyrate -> CO2 + 3-Amino-2-oxopropyl phosphate  (cytosol)
   Genes: none (spontaneous)
   Note: PROTEIN_ASSOCIATION:Spontaneous;KEGG_RID:R07406;PROTEIN_CLASS:;SUPPORT_LEVEL:;REFERENCES:

6. pyridoxine 5'-phosphate synthase (rxn04070), EC 2.6.99.2
   1-deoxy-D-xylulose5-phosphate + 3-Amino-2-oxopropyl phosphate -> 2 H2O + Phosphate + 2 H+ + Pyridoxine phosphate  (cytosol)
   Genes: smc01407
   Note: PROTEIN_ASSOCIATION:PdxJ;KEGG_RID:R05838;PROTEIN_CLASS:2.6.99.2;SUPPORT_LEVEL:Experimental;REFERENCES:This study

7. Pyridoxamine 5'-phosphate oxidase (rxn00209), EC 1.4.3.5
   O2 + Pyridoxine phosphate -> Pyridoxal phosphate + H2O2  (cytosol)
   Genes: smc00069
   Note: PROTEIN_ASSOCIATION:PdxH;KEGG_RID:R00278;PROTEIN_CLASS:1.4.3.5;SUPPORT_LEVEL:Experimental;REFERENCES:This study